AGORA2 Klebsiella pneumoniae subsp pneumoniae KPNIH2: Pentose and glucuronate interconversions
Organism: Klebsiella pneumoniae subsp pneumoniae KPNIH2
34 reactions and 68 genes.
Reactions are grouped by the subsystem they have in other AGORA2 strains.

1. 2-dehydro-3-deoxy-D-pentonate aldolase (2DDPENGAL)
   2-Dehydro-3-deoxy-L-pentonate <-> glycolaldehyde + Pyruvate  (cytoplasm)
   Genes: WP_004151527.1 or WP_002887558.1

2. 2-Dehydro-3-deoxy-D-fuconate glycolaldehyde (DHDOFGA)
   2-Dehydro-3-deoxy-D-fuconate <-> (R)-lactaldehyde + Pyruvate  (cytoplasm)
   Genes: WP_002887558.1 or WP_004151527.1

3. lacaldehyde reductase (R-propane-1,2-diol forming) (LCARR), EC 1.1.1.77
   proton + (R)-lactaldehyde + Nicotinamide adenine dinucleotide - reduced <-> (R)-propane-1,2-diol + Nicotinamide adenine dinucleotide  (cytoplasm)
   Genes: KPNIH2_RS13635 or WP_002882871.1 or WP_004151075.1

4. Lacaldehyde reductase (R-propane-1,2-diol forming), NADPH (LCARRy), EC 1.1.1.21
   proton + (R)-lactaldehyde + Nicotinamide adenine dinucleotide phosphate - reduced <-> (R)-propane-1,2-diol + Nicotinamide adenine dinucleotide phosphate  (cytoplasm)
   Genes: KPNIH2_RS20745

5. arabinose-5-phosphate isomerase (A5PISO), EC 5.3.1.13
   D-ribulose 5-phosphate(2-) <-> D-Arabinose 5-phosphate  (cytoplasm)
   Genes: KPNIH2_RS23610

6. ATP:D-arabinose 5-phosphotransferase (ARABDPT)
   D-Arabinose + ATP <-> ADP + D-Arabinose 5-phosphate + proton  (cytoplasm)
   Genes: KPNIH2_RS07860 or KPNIH2_RS17730

7. D-arabitol dehydrogenase (ABTDG), EC 1.1.1.11
   D-Arabitol + Nicotinamide adenine dinucleotide <-> proton + Nicotinamide adenine dinucleotide - reduced + D-xylulose  (cytoplasm)
   Genes: WP_002912678.1 or KPNIH2_RS27635 or KPNIH2_RS27635 or WP_002912678.1

8. xylose isomerase (XYLI1), EC 5.3.1.5
   aldehydo-D-xylose <-> D-xylulose  (cytoplasm)
   Genes: WP_002914200.1 or WP_002922139.1 or WP_002923185.1 or KPNIH2_RS06245 or KPNIH2_RS05115 or WP_002891476.1 or WP_002884631.1 or KPNIH2_RS11730

9. L-arabinitol:NADP oxidoreductase (ABTOXy), EC 1.1.1.21
   L-arabinitol + Nicotinamide adenine dinucleotide phosphate <-> L-arabinose + proton + Nicotinamide adenine dinucleotide phosphate - reduced  (cytoplasm)

10. L-arabinose isomerase (ARAI), EC 5.3.1.4
   L-arabinose <-> L-Ribulose  (cytoplasm)
   Genes: WP_002888357.1 or KPNIH2_RS14620 or WP_002903312.1 or KPNIH2_RS16310 or KPNIH2_RS15270

11. altronate hydrolase (ALTRH), EC 4.2.1.7
   D-Altronate -> 2-Dehydro-3-deoxy-D-gluconate + Water  (cytoplasm)
   Genes: KPNIH2_RS24055 or WP_002917898.1

12. 2-dehydro-3-deoxygluconokinase (DDGLK), EC 2.7.1.178, 2.7.1.45
   2-Dehydro-3-deoxy-D-gluconate + ATP -> 2-Dehydro-3-deoxy-D-gluconate 6-phosphate + ADP + proton  (cytoplasm)
   Genes: KPNIH2_RS19005

13. 2-deoxy-D-gluconate 3-dehydrogenase (DGC3D2)
   2-Dehydro-3-deoxy-D-gluconate + Nicotinamide adenine dinucleotide <-> 2,5-Diketo-3-deoxy-D-gluconate + proton + Nicotinamide adenine dinucleotide - reduced  (cytoplasm)
   Genes: KPNIH2_RS20500 or WP_002901621.1 or WP_002916003.1 or KPNIH2_RS08725

14. ATP:D-glucuronate 1-phosphotransferase (DGRNTPT)
   ATP + D-glucuronate <-> 1-Phospho-alpha-D-glucuronate + ADP  (cytoplasm)
   Genes: KPNIH2_RS27615

15. 2-dehydro-L-gulonate reductase (NADPH) (DHGR)
   2-Dehydro-L-gulonate + proton + Nicotinamide adenine dinucleotide phosphate - reduced <-> L-Idonate + Nicotinamide adenine dinucleotide phosphate  (cytoplasm)
   Genes: WP_002908285.1 or WP_002908287.1

16. 2-deoxy-D-gluconate 3-dehydrogenase (DOGDH)
   2-Deoxy-D-gluconate + Nicotinamide adenine dinucleotide <-> 3-Dehydro-2-deoxy-D-gluconate + proton + Nicotinamide adenine dinucleotide - reduced  (cytoplasm)
   Genes: WP_002901621.1 or WP_002916003.1 or KPNIH2_RS08725 or KPNIH2_RS20500

17. D ribose aldose ketose isomerase (DRIBI)
   D-ribose <-> D-ribulose  (cytoplasm)
   Genes: KPNIH2_RS08620

18. ribitol dehydrogenase (RBTDG), EC 1.1.1.56
   Nicotinamide adenine dinucleotide + D-ribitol <-> proton + Nicotinamide adenine dinucleotide - reduced + D-ribulose  (cytoplasm)
   Genes: KPNIH2_RS27620 or KPNIH2_RS27620

19. L-Galactono-1,4-lactone:oxygen 3-oxidoreductase (GLACOR)
   L-Galactono-1,4-lactone + O2 <-> L-ascorbate + Hydrogen peroxide + proton  (cytoplasm)
   Genes: WP_002883453.1

20. D-Galactono-1,4-lactone hydroxyacylhydrolase (GLHAH)
   gamma-D-Galactonolactone + Water <-> D-Galactonate + proton  (cytoplasm)
   Genes: WP_002889433.1 or WP_002910438.1

21. ATP:D-galacturonate 1-phosphotransferase (GLRNTPT)
   ATP + D-Galacturonate <-> ADP + D-Galacturonate 1-phosphate  (cytoplasm)
   Genes: WP_002912442.1

22. glucuronate isomerase (D-glucuronate) (GUI1), EC 5.3.1.12
   D-glucuronate <-> D-Fructuronate  (cytoplasm)
   Genes: WP_002917899.1 or KPNIH2_RS24050

23. Mannonate oxidoreductase (MANAO), EC 1.1.1.57
   D-Mannonate + Nicotinamide adenine dinucleotide <-> D-Fructuronate + proton + Nicotinamide adenine dinucleotide - reduced  (cytoplasm)
   Genes: WP_002903726.1 or KPNIH2_RS04400 or WP_004151120.1

24. glucuronate isomerase (D-galacturonate) (GUI2), EC 5.3.1.12
   D-Galacturonate <-> D-Tagaturonate  (cytoplasm)
   Genes: WP_002917899.1 or KPNIH2_RS24050

25. tagaturonate reductase (TAGURr), EC 1.1.1.58
   D-Altronate + Nicotinamide adenine dinucleotide <-> proton + Nicotinamide adenine dinucleotide - reduced + D-Tagaturonate  (cytoplasm)
   Genes: WP_002904602.1 or KPNIH2_RS07820 or KPNIH2_RS15175 or WP_002887601.1

26. 3-keto-L-gulonate 6-phosphate decarboxylase (KG6PDC), EC 4.1.1.85
   3-keto-L-gulonate-6-phosphate + proton -> Carbon dioxide + L-Xylulose 5-phosphate  (cytoplasm)
   Genes: KPNIH2_RS12470

27. L-ribulose-5-phosphate 3-epimerase (RB5PE)
   L-Ribulose 5-phosphate <-> L-Xylulose 5-phosphate  (cytoplasm)
   Genes: 1087441.3.1652_38.peg or 1087441.3.2506_38.peg or 1087441.3.3848_38.peg

28. D-mannonate hydrolyase (MNNH), EC 4.2.1.8
   D-Mannonate -> 2-Dehydro-3-deoxy-D-gluconate + Water  (cytoplasm)
   Genes: WP_002912952.1 or KPNIH2_RS23545 or KPNIH2_RS27330 or WP_002918448.1 or KPNIH2_RS17505

29. ATP:D-ribulose-5-phosphate 1-phosphotransferase (PRKIN), EC 2.7.1.19
   ATP + D-ribulose 5-phosphate(2-) <-> ADP + proton + D-Ribulose 1,5-bisphosphate  (cytoplasm)
   Genes: WP_002920153.1 or KPNIH2_RS07595

30. L-ribulose-phosphate 4-epimerase (RBP4E), EC 5.1.3.4
   L-Ribulose 5-phosphate <-> D-xylulose 5-phosphate(2-)  (cytoplasm)
   Genes: KPNIH2_RS14625 or WP_002888353.1 or WP_002885687.1

31. Rhamnulokinase (RMK2), EC 2.7.1.5
   ATP + L-xylulose <-> ADP + proton + L-Xylulose 1-phosphate  (cytoplasm)
   Genes: KPNIH2_RS09630 or WP_002882885.1

32. UDP galactose:undecaprenyl-phosphate galactose phosphotransferase (UCPGPT)
   Undecaprenyl phosphate + UDP-D-galactose(2-) <-> alpha-D-Galactosyl-diphosphoundecaprenol + UMP  (cytoplasm)
   Genes: KPNIH2_RS27800

33. UDP-glucose 4,6-hydro-lyase (UDP-4-dehydro-6-deoxy-D-glucose-forming) (UDPG46HL)
   UDPglucose <-> Water + UDP-4-dehydro-6-deoxy-D-glucose  (cytoplasm)
   Genes: KPNIH2_RS27330 or WP_002918448.1 or WP_002912952.1 or KPNIH2_RS23545

34. UDPglucoseNAD+ oxidoreductase (UDPGDr), EC 1.1.1.22
   Water + 2 Nicotinamide adenine dinucleotide + UDPglucose <-> 3 proton + 2 Nicotinamide adenine dinucleotide - reduced + UDP-D-glucuronate  (cytoplasm)
   Genes: WP_004152483.1 or KPNIH2_RS01120